De Novo Triacylglycerol Biosynthesis TG(8:0/a-13:0/16:0) (PW147488)

Organism: Mus musculus
Category: Metabolic
Propagated by homology from PW038280

Summary
A triglyceride (TG, triacylglycerol, TAG, or triacylglyceride) is an ester derived from glycerol and three fatty acids. Triglycerides are the main constituents of body fat in humans and other animals, as well as vegetable fat. They are also present in the blood to enable the bidirectional transference of adipose fat and blood glucose from the liver, and are a major component of human skin oils. (Wikipedia) De novo biosynthesis of triglycerides is also known as the phosphatidic acid pathway, and it is mainly associated with the liver and adipose tissue. All membrane-localized enzymes are coloured dark green in the image. First, dihydroxyacetone phosphate (or glycerone phosphate) from glycolysis is used by the cytosolic enzyme glycerol-3-phosphate dehydrogenase [NAD(+)] to synthesize sn-glycerol 3-phosphate. Second, the mitochondrial outer membrane enzyme glycerol-3-phosphate acyltransferase esterifies an acyl-group to the sn-1 position of sn-glycerol 3-phosphate to form 1-acyl-sn-glycerol 3-phosphate (lysophosphatidic acid or LPA). The next three steps are localized to the endoplasmic reticulum membrane. The enzyme 1-acyl-sn-glycerol-3-phosphate acyltransferase converts LPA into phosphatidic acid (1,2-diacyl-sn-glycerol 3-phosphate) by esterifying an acyl-group to the sn-2 position of the glycerol backbone. Next, magnesium-dependent phosphatidate phosphatase catalyzes the conversion of phosphatidic acid into diacylglycerol. Last, the enzyme diacylglycerol O-acyltransferase synthesizes triacylglycerol from diacylglycerol and a fatty acyl-CoA.

Proteins
Glycerol-3-phosphate dehydrogenase [NAD(+)], cytoplasmic (Gpd1, P13707); Glycerol-3-phosphate dehydrogenase [NAD(+)], cytoplasmic (Gpd1, Q5DTS5); Glycerol-3-phosphate acyltransferase; 1-acyl-sn-glycerol-3-phosphate acyltransferase

Genes in the diagram
Gpam, Agpat1, Lpin1, Dgat1

Metabolites
Anteisotridecanoyl-CoA; Coenzyme A; DG(8:0/a-13:0/0:0); Dihydroxyacetone phosphate; Glycerol 3-phosphate; Hydrogen Ion; LysoPA(8:0/0:0); NAD; NADH; Octanoyl-CoA; PA(8:0/a-13:0); Phosphate; TG(8:0/a-13:0/16:0); Water

Reactions among these elements
1. Dihydroxyacetone phosphate + NADH => Glycerol 3-phosphate + NAD; enzyme: Glycerol-3-phosphate dehydrogenase [NAD(+)], cytoplasmic (Gpd1)
2. Octanoyl-CoA + Glycerol 3-phosphate => Coenzyme A + LysoPA(8:0/0:0); enzyme: Glycerol-3-phosphate acyltransferase (Gpam)
3. LysoPA(8:0/0:0) + Anteisotridecanoyl-CoA => Coenzyme A + PA(8:0/a-13:0); enzyme: 1-Acyl-sn-glycerol-3-phosphate acyltransferase (Agpat2)
4. PA(8:0/a-13:0) + Water => DG(8:0/a-13:0/0:0) + Phosphate; enzyme: Phosphatidate phosphatase (Lpin1)